oleate biosynthesis III (cyanobacteria) in an organism or community that the file does not name
Subsystem of metaCycRxns (SysBioChalmers/RAVEN), a genome-scale metabolic model of an organism or community that the file does not name. It holds 3 reactions.

1. glycerol-3-phosphate acyltransferase (C18:0) (RXN-16024), EC 2.3.1.15
   Glycerol-3-phosphate + Stearoyl-[acyl-carrier protein] => Acyl carrier protein + 1-octadecanoyl-sn-glycerol 3-phosphate
   Evidence: PMID 10049376

2. RXN-16067, EC 2.3.1.51
   Acyl-[acyl-carrier protein] + 1-octadecanoyl-sn-glycerol 3-phosphate => 1-Stearoyl-L-Phosphatidate + Acyl carrier protein

3. RXN-16023, EC 1.14.19.28
   1-Stearoyl-L-Phosphatidate + O2 + 2 H+ + 2 Reduced-ferredoxins => 1-(9Z-octadecenoyl)-2-acyl-sn-glycero-3-phosphate(2-) + 2 Oxidized-ferredoxins + 2 H2O